Carbon metabolism - Sorangium cellulosum So0157-2
KEGG pathway scu01200
Organism: Sorangium cellulosum So0157-2 (Prokaryotes > Bacteria > Myxococcota > Sorangium)
Projected from a reference pathway through KEGG orthologs, so not all of it need apply to this organism.
Class: Pathway map

Carbon metabolism is the most basic aspect of life. This map presents an overall view of central carbon metabolism, where the number of carbons is shown for each compound denoted by a circle, excluding a cofactor (CoA, CoM, THF, or THMPT) that is replaced by an asterisk. The map contains carbon utilization pathways of glycolysis (map00010), pentose phosphate pathway (map00030), and citrate cycle (map00020), and six known carbon fixation pathways (map00710 and map00720) as well as some pathways of methane metabolism (map00680). The six carbon fixation pathways are: (1) reductive pentose phosphate cycle (Calvin cycle) in plants and cyanobacteria that perform oxygenic photosynthesis, (2) reductive citrate cycle in photosynthetic green sulfur bacteria and some chemolithoautotrophs, (3) 3-hydroxypropionate bi-cycle in photosynthetic green nonsulfur bacteria, two variants of 4-hydroxybutyrate pathways in Crenarchaeota called (4) hydroxypropionate-hydroxybutyrate cycle and (5) dicarboxylate-hydroxybutyrate cycle, and (6) reductive acetyl-CoA pathway in methanogenic bacteria.

Pentose phosphate pathway (Pentose phosphate cycle) (module M00004, complete in this genome):
Step 1: beta-D-Glucose 6-phosphate => D-Glucono-1,5-lactone 6-phosphate. beta-D-Glucose 6-phosphate + NADP+ <=> D-Glucono-1,5-lactone 6-phosphate + NADPH + H+ (R02736, EC 1.1.1.363, 1.1.1.49). Catalysed by glucose-6-phosphate 1-dehydrogenase: SCE1572_26325. Alternatively: beta-D-Glucose 6-phosphate + NAD+ <=> D-Glucono-1,5-lactone 6-phosphate + NADH + H+ (R10907, EC 1.1.1.363). Catalysed by glucose-6-phosphate 1-dehydrogenase: SCE1572_26325.
Step 2: D-Glucono-1,5-lactone 6-phosphate => 6-Phospho-D-gluconate. D-Glucono-1,5-lactone 6-phosphate + H2O <=> 6-Phospho-D-gluconate (R02035, EC 3.1.1.31). Catalysed by 6-phosphogluconolactonase: SCE1572_26315; 6-phosphogluconolactonase: SCE1572_35935, SCE1572_38990.
Step 3: 6-Phospho-D-gluconate => D-Ribulose 5-phosphate. 6-Phospho-D-gluconate + NADP+ <=> D-Ribulose 5-phosphate + CO2 + NADPH + H+ (R01528, EC 1.1.1.44). Catalysed by 6-phosphogluconate dehydrogenase: SCE1572_21470, SCE1572_35840. Alternatively: 6-Phospho-D-gluconate + NAD+ <=> D-Ribulose 5-phosphate + CO2 + NADH + H+ (R10221, EC 1.1.1.343). Catalysed by 6-phosphogluconate dehydrogenase: SCE1572_21470, SCE1572_35840.
Step 4: D-Ribulose 5-phosphate <=> D-Xylulose 5-phosphate (R01529, EC 5.1.3.1). Catalysed by ribulose-phosphate 3-epimerase: SCE1572_47590.
Step 5: From the product of step 3: D-Ribulose 5-phosphate <=> D-Ribose 5-phosphate. D-Ribose 5-phosphate <=> D-Ribulose 5-phosphate (R01056, EC 5.3.1.6). Catalysed by ribose 5-phosphate isomerase A: SCE1572_10960.
Step 6: D-Ribose 5-phosphate + D-Xylulose 5-phosphate <=> Sedoheptulose 7-phosphate + D-Glyceraldehyde 3-phosphate. Sedoheptulose 7-phosphate + D-Glyceraldehyde 3-phosphate <=> D-Ribose 5-phosphate + D-Xylulose 5-phosphate (R01641, EC 2.2.1.1). Catalysed by transketolase: SCE1572_24015.
Step 7: Sedoheptulose 7-phosphate + D-Glyceraldehyde 3-phosphate <=> D-Erythrose 4-phosphate + D-Fructose 6-phosphate (R08575, EC 2.2.1.2). Catalysed by transaldolase: SCE1572_00125, SCE1572_09605, SCE1572_21785, SCE1572_24555.
Step 8: D-Erythrose 4-phosphate + D-Xylulose 5-phosphate <=> D-Fructose 6-phosphate + D-Glyceraldehyde 3-phosphate. D-Fructose 6-phosphate + D-Glyceraldehyde 3-phosphate <=> D-Erythrose 4-phosphate + D-Xylulose 5-phosphate (R01067, EC 2.2.1.1). Catalysed by transketolase: SCE1572_24015.
Step 9: D-Fructose 6-phosphate <=> alpha-D-Glucose 6-phosphate. alpha-D-Glucose 6-phosphate <=> D-Fructose 6-phosphate (R13199, EC 5.3.1.9). Catalysed by glucose-6-phosphate isomerase: pgi (SCE1572_33885).
Step 10: alpha-D-Glucose 6-phosphate <=> beta-D-Glucose 6-phosphate (R02739, EC 5.3.1.9). Catalysed by glucose-6-phosphate isomerase: pgi.

Glycolysis (Embden-Meyerhof pathway), glucose => pyruvate (module M00001, complete in this genome):
Step 1: alpha-D-Glucose => alpha-D-Glucose 6-phosphate. ATP + alpha-D-Glucose <=> ADP + alpha-D-Glucose 6-phosphate (R01786, EC 2.7.1.1, 2.7.1.2). Catalysed by hexokinase: SCE1572_35830; glucokinase: SCE1572_26300. Alternatively: Polyphosphate + alpha-D-Glucose <=> Polyphosphate + alpha-D-Glucose 6-phosphate (R02189, EC 2.7.1.63). Catalysed by polyphosphate glucokinase: SCE1572_04550.
Step 2: alpha-D-Glucose 6-phosphate <=> D-Fructose 6-phosphate. Reaction R13199 (pgi), as in step 9 of module M00004.
Step 3: D-Fructose 6-phosphate => D-Fructose 1,6-bisphosphate. ATP + D-Fructose 6-phosphate <=> ADP + D-Fructose 1,6-bisphosphate (R00756, EC 2.7.1.11). Catalysed by 6-phosphofructokinase 1: SCE1572_13120; ATP-dependent phosphofructokinase / diphosphate-dependent phosphofructokinase: SCE1572_34905.
Step 4: D-Fructose 1,6-bisphosphate <=> Glycerone phosphate + D-Glyceraldehyde 3-phosphate (R01068, EC 4.1.2.13). Catalysed by fructose-bisphosphate aldolase, class II: SCE1572_11670; fructose-bisphosphate aldolase, class I: SCE1572_15435.
Step 5: Glycerone phosphate <=> D-Glyceraldehyde 3-phosphate. D-Glyceraldehyde 3-phosphate <=> Glycerone phosphate (R01015, EC 5.3.1.1). Catalysed by triosephosphate isomerase (TIM): tpiA (SCE1572_42720).
Step 6: D-Glyceraldehyde 3-phosphate <=> 3-Phospho-D-glyceroyl phosphate. D-Glyceraldehyde 3-phosphate + Orthophosphate + NAD+ <=> 3-Phospho-D-glyceroyl phosphate + NADH + H+ (R01061, EC 1.2.1.12). Catalysed by glyceraldehyde 3-phosphate dehydrogenase (phosphorylating): gapA (SCE1572_29010), gapA (SCE1572_42730).
Step 7: 3-Phospho-D-glyceroyl phosphate <=> 3-Phospho-D-glycerate. ATP + 3-Phospho-D-glycerate <=> ADP + 3-Phospho-D-glyceroyl phosphate (R01512, EC 2.7.2.3). Catalysed by phosphoglycerate kinase: pgk (SCE1572_42725).
Step 8: 3-Phospho-D-glycerate <=> 2-Phospho-D-glycerate. 2-Phospho-D-glycerate <=> 3-Phospho-D-glycerate (R01518, EC 5.4.2.11, 5.4.2.12). Catalysed by 2,3-bisphosphoglycerate-independent phosphoglycerate mutase: SCE1572_07480; 2,3-bisphosphoglycerate-dependent phosphoglycerate mutase: SCE1572_03475, SCE1572_32970.
Step 9: 2-Phospho-D-glycerate <=> Phosphoenolpyruvate. 2-Phospho-D-glycerate <=> Phosphoenolpyruvate + H2O (R00658, EC 4.2.1.11). Catalysed by enolase 1/2/3: eno (SCE1572_44425).
Step 10: Phosphoenolpyruvate => Pyruvate. ATP + Pyruvate <=> ADP + Phosphoenolpyruvate (R00200, EC 2.7.1.40). Catalysed by pyruvate kinase: SCE1572_27665, SCE1572_31730.

Citrate cycle (TCA cycle, Krebs cycle) (module M00009, complete in this genome):
Step 1: Acetyl-CoA + Oxaloacetate <=> Citrate. Citrate + CoA <=> Acetyl-CoA + H2O + Oxaloacetate (R00351, EC 2.3.3.1). Catalysed by citrate synthase: SCE1572_10850, SCE1572_10855, gltA (SCE1572_48345).
Step 2: Citrate => Isocitrate. Citrate <=> cis-Aconitate + H2O (R01325, EC 4.2.1.3). Catalysed by aconitate hydratase: SCE1572_23575, SCE1572_47380. Then: Isocitrate <=> cis-Aconitate + H2O (R01900, EC 4.2.1.3). Catalysed by aconitate hydratase: SCE1572_23575, SCE1572_47380. Alternatively: Citrate <=> Isocitrate (R01324, EC 4.2.1.3). Catalysed by aconitate hydratase: SCE1572_23575, SCE1572_47380.
Step 3: Isocitrate => 2-Oxoglutarate. Isocitrate + NADP+ <=> Oxalosuccinate + NADPH + H+ (R01899, EC 1.1.1.42). Catalysed by isocitrate dehydrogenase: SCE1572_07450. Then: Oxalosuccinate <=> 2-Oxoglutarate + CO2 (R00268, EC 1.1.1.42). Catalysed by isocitrate dehydrogenase: SCE1572_07450. Alternatively: Isocitrate + NADP+ <=> 2-Oxoglutarate + CO2 + NADPH + H+ (R00267, EC 1.1.1.42). Catalysed by isocitrate dehydrogenase: SCE1572_07450. Alternatively: Isocitrate + NAD+ <=> 2-Oxoglutarate + CO2 + NADH + H+ (R00709, EC 1.1.1.41). Catalysed by isocitrate dehydrogenase (NAD+): SCE1572_34290, SCE1572_38080.
Step 4: 2-Oxoglutarate + Enzyme N6-(lipoyl)lysine => [Dihydrolipoyllysine-residue succinyltransferase] S-succinyldihydrolipoyllysine. 2-Oxoglutarate + Thiamin diphosphate <=> 3-Carboxy-1-hydroxypropyl-ThPP + CO2 (R00621, EC 1.2.4.2). Catalysed by 2-oxoglutarate dehydrogenase E1 component: SCE1572_33890. Then: 3-Carboxy-1-hydroxypropyl-ThPP + Enzyme N6-(lipoyl)lysine <=> [Dihydrolipoyllysine-residue succinyltransferase] S-succinyldihydrolipoyllysine + Thiamin diphosphate (R03316, EC 1.2.4.2). Catalysed by 2-oxoglutarate dehydrogenase E1 component: SCE1572_33890. Alternatively: 2-Oxoglutarate + Enzyme N6-(lipoyl)lysine <=> [Dihydrolipoyllysine-residue succinyltransferase] S-succinyldihydrolipoyllysine + CO2 (R01700, EC 1.2.4.2). Catalysed by 2-oxoglutarate dehydrogenase E1 component: SCE1572_33890.
Step 5: [Dihydrolipoyllysine-residue succinyltransferase] S-succinyldihydrolipoyllysine => Succinyl-CoA + Enzyme N6-(dihydrolipoyl)lysine. Succinyl-CoA + Enzyme N6-(dihydrolipoyl)lysine <=> CoA + [Dihydrolipoyllysine-residue succinyltransferase] S-succinyldihydrolipoyllysine (R02570, EC 2.3.1.61). Catalysed by 2-oxoglutarate dehydrogenase E2 component (dihydrolipoamide succinyltransferase): SCE1572_39080.
Step 6: Enzyme N6-(dihydrolipoyl)lysine => Enzyme N6-(lipoyl)lysine. Enzyme N6-(dihydrolipoyl)lysine + NAD+ <=> Enzyme N6-(lipoyl)lysine + NADH + H+ (R07618, EC 1.8.1.4). Catalysed by dihydrolipoyl dehydrogenase: SCE1572_45975.
Step 7: Succinyl-CoA <=> Succinate. ATP + Succinate + CoA <=> ADP + Orthophosphate + Succinyl-CoA (R00405, EC 6.2.1.5). Catalysed by succinyl-CoA synthetase alpha subunit: SCE1572_51650; succinyl-CoA synthetase beta subunit: sucC (SCE1572_51655).
Step 8: Succinate <=> Fumarate. Quinone + Succinate <=> Hydroquinone + Fumarate (R02164, EC 1.3.5.1). Catalysed by succinate dehydrogenase flavoprotein subunit: sdhA (SCE1572_38905), sdhA (SCE1572_48440); succinate dehydrogenase iron-sulfur subunit: SCE1572_38910, sdhB (SCE1572_48445); succinate dehydrogenase cytochrome b subunit: SCE1572_38900, SCE1572_48435.
Step 9: Fumarate <=> (S)-Malate. (S)-Malate <=> Fumarate + H2O (R01082, EC 4.2.1.2). Catalysed by fumarate hydratase, class I: SCE1572_02750; fumarate hydratase, class II: fumC (SCE1572_51595).
Step 10: (S)-Malate <=> Oxaloacetate. (S)-Malate + NAD+ <=> Oxaloacetate + NADH + H+ (R00342, EC 1.1.1.37). Catalysed by malate dehydrogenase: SCE1572_07600.

Glyoxylate cycle (module M00012, complete in this genome):
Step 1: Acetyl-CoA + Oxaloacetate <=> Citrate. Reaction R00351 (SCE1572_10850, SCE1572_10855, gltA), as in step 1 of module M00009.
Step 2: Citrate => cis-Aconitate. Reaction R01325 (SCE1572_23575, SCE1572_47380), as in step 2 of module M00009.
Step 3: cis-Aconitate => Isocitrate. Reaction R01900 (SCE1572_23575, SCE1572_47380), as in step 2 of module M00009.
Step 4: Isocitrate => Glyoxylate. Isocitrate <=> Succinate + Glyoxylate (R00479, EC 4.1.3.1). Catalysed by isocitrate/methylisocitrate lyase: SCE1572_50080.
Step 5: Acetyl-CoA + Glyoxylate <=> (S)-Malate. (S)-Malate + CoA <=> Acetyl-CoA + H2O + Glyoxylate (R00472, EC 2.3.3.9). Catalysed by malate synthase: SCE1572_50075.
Step 6: (S)-Malate <=> Oxaloacetate. Reaction R00342 (SCE1572_07600), as in step 10 of module M00009.

Glycine cleavage system (module M00621, complete in this genome):
Step 1: Glycine + Lipoylprotein <=> [Protein]-S8-aminomethyldihydrolipoyllysine + CO2 (R03425, EC 1.4.4.2). Catalysed by glycine cleavage system P protein (glycine dehydrogenase) subunit 1: SCE1572_12310, SCE1572_36475; glycine cleavage system P protein (glycine dehydrogenase) subunit 2: SCE1572_36480, SCE1572_51755.
Step 2: [Protein]-S8-aminomethyldihydrolipoyllysine + Tetrahydrofolate <=> Dihydrolipoylprotein + 5,10-Methylenetetrahydrofolate + Ammonia (R04125, EC 2.1.2.10). Catalysed by glycine cleavage system T protein (aminomethyltransferase): SCE1572_12320.
Step 3: Dihydrolipoylprotein => Lipoylprotein. Dihydrolipoylprotein + NAD+ <=> Lipoylprotein + NADH + H+ (R03815, EC 1.8.1.4). Catalysed by dihydrolipoyl dehydrogenase: SCE1572_45975.
Step 4: From the substrate of step 2: Glycine + Tetrahydrofolate => Ammonia + 5,10-Methylenetetrahydrofolate. Glycine + Tetrahydrofolate + NAD+ <=> 5,10-Methylenetetrahydrofolate + Ammonia + CO2 + NADH + H+ (R01221, EC 1.4.1.27). Catalysed by glycine cleavage system P protein (glycine dehydrogenase) subunit 1: SCE1572_12310, SCE1572_36475; glycine cleavage system P protein (glycine dehydrogenase) subunit 2: SCE1572_36480, SCE1572_51755; dihydrolipoyl dehydrogenase: SCE1572_45975; glycine cleavage system T protein (aminomethyltransferase): SCE1572_12320; glycine cleavage system H protein: SCE1572_12315.

Serine biosynthesis, glycerate-3P => serine (module M00020, complete in this genome):
Step 1: 3-Phospho-D-glycerate => 3-Phosphonooxypyruvate. 3-Phospho-D-glycerate + NAD+ <=> 3-Phosphonooxypyruvate + NADH + H+ (R01513, EC 1.1.1.95). Catalysed by D-3-phosphoglycerate dehydrogenase / 2-oxoglutarate reductase: SCE1572_25170, SCE1572_34460.
Step 2: 3-Phosphonooxypyruvate => O-Phospho-L-serine. O-Phospho-L-serine + 2-Oxoglutarate <=> 3-Phosphonooxypyruvate + L-Glutamate (R04173, EC 2.6.1.52). Catalysed by phosphoserine aminotransferase: SCE1572_26705.
Step 3: O-Phospho-L-serine => L-Serine. O-Phospho-L-serine + H2O <=> L-Serine + Orthophosphate (R00582, EC 3.1.3.3). Catalysed by phosphoserine phosphatase: SCE1572_04455.

Cysteine biosynthesis, serine => cysteine (module M00021, complete in this genome):
Step 1: L-Serine => O-Acetyl-L-serine. L-Serine + Acetyl-CoA <=> O-Acetyl-L-serine + CoA (R00586, EC 2.3.1.30). Catalysed by serine O-acetyltransferase: SCE1572_21345, SCE1572_30825, SCE1572_38835.
Step 2: O-Acetyl-L-serine + Hydrogen sulfide => L-Cysteine. O-Acetyl-L-serine + Hydrogen sulfide <=> L-Cysteine + Acetate (R00897, EC 2.5.1.47). Catalysed by cysteine synthase: SCE1572_21340, SCE1572_28610, SCE1572_34205, SCE1572_36910, SCE1572_42875.

Reductive pentose phosphate cycle (Calvin cycle) (module M00165, partly present):
Step 1: CO2 + D-Ribulose 1,5-bisphosphate => 3-Phospho-D-glycerate. Reaction R00024. No gene is listed for this step.
Step 2: 3-Phospho-D-glycerate <=> 3-Phospho-D-glyceroyl phosphate. Reaction R01512 (pgk), as in step 7 of module M00001.
Step 3: 3-Phospho-D-glyceroyl phosphate <=> D-Glyceraldehyde 3-phosphate. Reaction R01061 (gapA), as in step 6 of module M00001.
Step 4: D-Glyceraldehyde 3-phosphate <=> Glycerone phosphate. Reaction R01015 (tpiA), as in step 5 of module M00001.
Step 5: D-Glyceraldehyde 3-phosphate + Glycerone phosphate <=> D-Fructose 1,6-bisphosphate. Reaction R01068 (SCE1572_11670, SCE1572_15435), as in step 4 of module M00001.
Step 6: D-Fructose 1,6-bisphosphate => D-Fructose 6-phosphate. D-Fructose 1,6-bisphosphate + H2O <=> D-Fructose 6-phosphate + Orthophosphate (R00762, EC 3.1.3.11). Catalysed by fructose-1,6-bisphosphatase I: SCE1572_15430.
Step 7: D-Fructose 6-phosphate + D-Glyceraldehyde 3-phosphate <=> D-Erythrose 4-phosphate + D-Xylulose 5-phosphate. Reaction R01067 (SCE1572_24015), as in step 8 of module M00004.
Step 8: D-Erythrose 4-phosphate + Glycerone phosphate => Sedoheptulose 1,7-bisphosphate. Sedoheptulose 1,7-bisphosphate <=> Glycerone phosphate + D-Erythrose 4-phosphate (R01829, EC 4.1.2.13). Catalysed by fructose-bisphosphate aldolase, class II: SCE1572_11670; fructose-bisphosphate aldolase, class I: SCE1572_15435.
Step 9: From the product of step 7: D-Erythrose 4-phosphate + D-Fructose 6-phosphate <=> Sedoheptulose 7-phosphate + D-Glyceraldehyde 3-phosphate. Reaction R08575 (SCE1572_00125, SCE1572_09605, SCE1572_21785, SCE1572_24555), as in step 7 of module M00004.
Step 10: From the product of step 8: Sedoheptulose 1,7-bisphosphate => Sedoheptulose 7-phosphate. Reaction R01845. No gene is listed for this step.
Step 11: Sedoheptulose 7-phosphate + D-Glyceraldehyde 3-phosphate <=> D-Ribose 5-phosphate + D-Xylulose 5-phosphate. Reaction R01641 (SCE1572_24015), as in step 6 of module M00004.
Step 12: D-Ribose 5-phosphate <=> D-Ribulose 5-phosphate. Reaction R01056 (SCE1572_10960), as in step 5 of module M00004.
Step 13: From the product of step 11: D-Xylulose 5-phosphate <=> D-Ribulose 5-phosphate. Reaction R01529 (SCE1572_47590), as in step 4 of module M00004.
Step 14: D-Ribulose 5-phosphate => D-Ribulose 1,5-bisphosphate. Reaction R01523. No gene is listed for this step.

Ethylmalonyl pathway (module M00373, partly present):
Step 1: Acetyl-CoA <=> Acetoacetyl-CoA. 2 Acetyl-CoA <=> CoA + Acetoacetyl-CoA (R00238, EC 2.3.1.9). Catalysed by acetyl-CoA C-acetyltransferase: SCE1572_41455, SCE1572_44230.
Step 2: Acetoacetyl-CoA <=> (R)-3-Hydroxybutanoyl-CoA. Reaction R01977. No gene is listed for this step.
Step 3: (R)-3-Hydroxybutanoyl-CoA <=> Crotonoyl-CoA. (R)-3-Hydroxybutanoyl-CoA <=> Crotonoyl-CoA + H2O (R03027, EC 4.2.1.55). Catalysed by 3-hydroxybutyryl-CoA dehydratase: SCE1572_48670.
Step 4: Crotonoyl-CoA => (2S)-Ethylmalonyl-CoA. Reaction R09291. No gene is listed for this step.
Step 5: (2S)-Ethylmalonyl-CoA <=> (2R)-Ethylmalonyl-CoA (R09979, EC 5.1.99.1). Catalysed by methylmalonyl-CoA/ethylmalonyl-CoA epimerase: SCE1572_16755.
Step 6: (2R)-Ethylmalonyl-CoA => (2S)-Methylsuccinyl-CoA. Reaction R09292. No gene is listed for this step.
Step 7: (2S)-Methylsuccinyl-CoA => 2-Methylfumaryl-CoA. (2S)-Methylsuccinyl-CoA + Electron-transferring flavoprotein <=> 2-Methylfumaryl-CoA + Reduced electron-transferring flavoprotein (R09293, EC 1.3.8.12). Catalysed by (2S)-methylsuccinyl-CoA dehydrogenase: SCE1572_04065.
Step 8: 2-Methylfumaryl-CoA <=> L-erythro-3-Methylmalyl-CoA. L-erythro-3-Methylmalyl-CoA <=> 2-Methylfumaryl-CoA + H2O (R05076, EC 4.2.1.148). Catalysed by 2-methylfumaryl-CoA hydratase: SCE1572_04070.
Step 9: L-erythro-3-Methylmalyl-CoA <=> Propanoyl-CoA + Glyoxylate. Reaction R00934. No gene is listed for this step.
Step 10: Glyoxylate <=> L-Malyl-CoA. Reaction R00473. No gene is listed for this step.
Step 11: L-Malyl-CoA => (S)-Malate. Reaction R10612. No gene is listed for this step.
Step 12: From the product of step 9: Propanoyl-CoA => (S)-Methylmalonyl-CoA. ATP + Propanoyl-CoA + HCO3- <=> ADP + Orthophosphate + (S)-Methylmalonyl-CoA (R01859, EC 6.4.1.3). Catalysed by propionyl-CoA carboxylase beta subunit: SCE1572_42325.
Step 13: (S)-Methylmalonyl-CoA => (R)-Methylmalonyl-CoA. (R)-Methylmalonyl-CoA <=> (S)-Methylmalonyl-CoA (R02765, EC 5.1.99.1). Catalysed by methylmalonyl-CoA/ethylmalonyl-CoA epimerase: SCE1572_16755.
Step 14: (R)-Methylmalonyl-CoA <=> Succinyl-CoA (R00833, EC 5.4.99.2). Catalysed by methylmalonyl-CoA mutase: SCE1572_16760; methylmalonyl-CoA mutase, N-terminal domain: SCE1572_43660; methylmalonyl-CoA mutase, C-terminal domain: SCE1572_10470.

Reductive citrate cycle (Arnon-Buchanan cycle) (module M00173, partly present):
Step 1: Acetyl-CoA <=> Pyruvate. Reaction R01196 or R10866. No gene is listed for this step.
Step 2: Pyruvate => Phosphoenolpyruvate. ATP + Pyruvate + H2O <=> AMP + Phosphoenolpyruvate + Orthophosphate (R00199, EC 2.7.9.2). Catalysed by pyruvate, water dikinase: SCE1572_36555. Alternatively: ATP + Pyruvate + Orthophosphate <=> AMP + Phosphoenolpyruvate + Diphosphate (R00206, EC 2.7.9.1). Catalysed by pyruvate, orthophosphate dikinase: SCE1572_43630.
Step 3: Phosphoenolpyruvate => Oxaloacetate. Orthophosphate + Oxaloacetate <=> H2O + Phosphoenolpyruvate + CO2 (R00345, EC 4.1.1.31). Catalysed by phosphoenolpyruvate carboxylase: SCE1572_20775.
Step 4: Oxaloacetate <=> (S)-Malate. Reaction R00342 (SCE1572_07600), as in step 10 of module M00009.
Step 5: (S)-Malate <=> Fumarate. Reaction R01082 (SCE1572_02750, fumC), as in step 9 of module M00009.
Step 6: Fumarate <=> Succinate. Reaction R02164 (sdhA, SCE1572_38910, sdhB, SCE1572_38900, SCE1572_48435), as in step 8 of module M00009.
Step 7: Succinate <=> Succinyl-CoA. Reaction R00405 (SCE1572_51650, sucC), as in step 7 of module M00009.
Step 8: Succinyl-CoA <=> 2-Oxoglutarate. Reaction R01197. No gene is listed for this step.
Step 9: 2-Oxoglutarate <=> Isocitrate. Reaction R00267 (SCE1572_07450), as in step 3 of module M00009.
Step 10: Isocitrate => cis-Aconitate. Reaction R01900 (SCE1572_23575, SCE1572_47380), as in step 2 of module M00009.
Step 11: cis-Aconitate => Citrate. Reaction R01325 (SCE1572_23575, SCE1572_47380), as in step 2 of module M00009.
Step 12: Citrate => (3S)-Citryl-CoA. Reaction R01322. No gene is listed for this step.
Step 13: (3S)-Citryl-CoA => Oxaloacetate + Acetyl-CoA. Reaction R00354. No gene is listed for this step.

Formaldehyde assimilation, serine pathway (module M00346, partly present):
Step 1: Glycine => L-Serine. 5,10-Methylenetetrahydrofolate + Glycine + H2O <=> Tetrahydrofolate + L-Serine (R00945, EC 2.1.2.1). Catalysed by glycine hydroxymethyltransferase: SCE1572_39085.
Step 2: L-Serine => Hydroxypyruvate. L-Serine + Glyoxylate <=> Hydroxypyruvate + Glycine (R00588, EC 2.6.1.45). Catalysed by alanine-glyoxylate transaminase / serine-glyoxylate transaminase / serine-pyruvate transaminase: SCE1572_03275.
Step 3: Hydroxypyruvate => D-Glycerate. Reaction R01388. No gene is listed for this step.
Step 4: D-Glycerate => 2-Phospho-D-glycerate. D-Glycerate + ATP <=> 2-Phospho-D-glycerate + ADP (R08572, EC 2.7.1.165). Catalysed by glycerate 2-kinase: SCE1572_18220.
Step 5: 2-Phospho-D-glycerate <=> Phosphoenolpyruvate. Reaction R00658 (eno), as in step 9 of module M00001.
Step 6: Phosphoenolpyruvate => Oxaloacetate. Reaction R00345 (SCE1572_20775), as in step 3 of module M00173.
Step 7: Oxaloacetate <=> (S)-Malate. Reaction R00342 (SCE1572_07600), as in step 10 of module M00009.
Step 8: (S)-Malate => L-Malyl-CoA. Reaction R01256. No gene is listed for this step.
Step 9: L-Malyl-CoA <=> Glyoxylate. Reaction R00473. No gene is listed for this step.
Step 10: Glyoxylate => Glycine. Reaction R00588 (SCE1572_03275), as in step 2 of module M00346.

Semi-phosphorylative Entner-Doudoroff pathway, gluconate => glycerate-3P (module M00308, partly present):
Step 1: D-Gluconic acid => 2-Dehydro-3-deoxy-D-gluconate. Reaction R01538. No gene is listed for this step.
Step 2: 2-Dehydro-3-deoxy-D-gluconate => 2-Dehydro-3-deoxy-6-phospho-D-gluconate. ATP + 2-Dehydro-3-deoxy-D-gluconate <=> ADP + 2-Dehydro-3-deoxy-6-phospho-D-gluconate (R01541, EC 2.7.1.45). Catalysed by 2-dehydro-3-deoxygluconokinase: SCE1572_20575, SCE1572_31455.
Step 3: 2-Dehydro-3-deoxy-6-phospho-D-gluconate <=> D-Glyceraldehyde 3-phosphate + Pyruvate (R05605, EC 4.1.2.14). Catalysed by 2-dehydro-3-deoxyphosphogluconate aldolase / (4S)-4-hydroxy-2-oxoglutarate aldolase: SCE1572_20580, SCE1572_31450.
Step 4: D-Glyceraldehyde 3-phosphate <=> 3-Phospho-D-glyceroyl phosphate. Reaction R01061 (gapA), as in step 6 of module M00001.
Step 5: 3-Phospho-D-glyceroyl phosphate <=> 3-Phospho-D-glycerate. Reaction R01512 (pgk), as in step 7 of module M00001.

Further reactions:
- Acetyl-CoA => Malonyl-CoA. ATP + Acetyl-CoA + HCO3- <=> ADP + Orthophosphate + Malonyl-CoA (R00742, EC 6.4.1.2). Catalysed by acetyl-CoA carboxylase, biotin carboxylase subunit: SCE1572_23555; acetyl-CoA carboxylase carboxyl transferase subunit alpha: SCE1572_44025; acetyl-CoA carboxylase carboxyl transferase subunit beta: SCE1572_34375; acetyl-CoA carboxylase biotin carboxyl carrier protein: SCE1572_22280, SCE1572_23560.
- 3-Hydroxypropionyl-CoA => Propenoyl-CoA. 3-Hydroxypropionyl-CoA <=> Propenoyl-CoA + H2O (R03045, EC 4.2.1.17). Catalysed by 3-hydroxyacyl-CoA dehydrogenase / enoyl-CoA hydratase / 3-hydroxybutyryl-CoA epimerase: fadJ (SCE1572_00280).
- Crotonoyl-CoA <=> (S)-3-Hydroxybutanoyl-CoA. (S)-3-Hydroxybutanoyl-CoA <=> Crotonoyl-CoA + H2O (R03026, EC 4.2.1.150, 4.2.1.17). Catalysed by short-chain-enoyl-CoA hydratase: SCE1572_02145, SCE1572_35290; 3-hydroxyacyl-CoA dehydrogenase / enoyl-CoA hydratase / 3-hydroxybutyryl-CoA epimerase: fadJ.
- (S)-3-Hydroxybutanoyl-CoA <=> Acetoacetyl-CoA. (S)-3-Hydroxybutanoyl-CoA + NAD+ <=> Acetoacetyl-CoA + NADH + H+ (R01975, EC 1.1.1.35). Catalysed by 3-hydroxyacyl-CoA dehydrogenase / enoyl-CoA hydratase / 3-hydroxybutyryl-CoA epimerase: fadJ; 3-hydroxyacyl-CoA dehydrogenase: SCE1572_43695.
- Hydrogen peroxide => Oxygen. 2 Hydrogen peroxide <=> Oxygen + 2 H2O (R00009, EC 1.11.1.6). Catalysed by catalase: SCE1572_06590, SCE1572_11170, SCE1572_33180, SCE1572_46850.
- Glyoxylate + L-Glutamate => 2-Oxoglutarate + Glycine. Glycine + 2-Oxoglutarate <=> Glyoxylate + L-Glutamate (R00372, EC 2.6.1.44). Catalysed by alanine-glyoxylate transaminase / serine-glyoxylate transaminase / serine-pyruvate transaminase: SCE1572_03275.
- Glyoxylate => Glycine. L-Alanine + Glyoxylate <=> Pyruvate + Glycine (R00369, EC 2.6.1.44). Catalysed by alanine-glyoxylate transaminase / serine-glyoxylate transaminase / serine-pyruvate transaminase: SCE1572_03275.
- Acetate => Acetyl-CoA. ATP + Acetate + CoA <=> AMP + Diphosphate + Acetyl-CoA (R00235, EC 6.2.1.1). Catalysed by acetyl-CoA synthetase: SCE1572_36850, SCE1572_45555.
- 10-Formyltetrahydrofolate => 5,10-Methenyltetrahydrofolate. 5,10-Methenyltetrahydrofolate + H2O <=> 10-Formyltetrahydrofolate + H+ (R01655, EC 3.5.4.9). Catalysed by methylenetetrahydrofolate dehydrogenase (NADP+) / methenyltetrahydrofolate cyclohydrolase: SCE1572_22350, SCE1572_24400.
- 5,10-Methenyltetrahydrofolate => 5,10-Methylenetetrahydrofolate. 5,10-Methylenetetrahydrofolate + NADP+ <=> 5,10-Methenyltetrahydrofolate + NADPH (R01220, EC 1.5.1.5). Catalysed by methylenetetrahydrofolate dehydrogenase (NADP+) / methenyltetrahydrofolate cyclohydrolase: SCE1572_22350, SCE1572_24400.
- 5,10-Methylenetetrahydrofolate => 5-Methyltetrahydrofolate. 5-Methyltetrahydrofolate + NAD+ <=> 5,10-Methylenetetrahydrofolate + NADH + H+ (R07168, EC 1.5.1.54). Catalysed by methylenetetrahydrofolate reductase (NADH): SCE1572_51140.
- 3-Oxopropanoate => Acetyl-CoA. 3-Oxopropanoate + CoA + NAD+ <=> Acetyl-CoA + CO2 + NADH + H+ (R00705, EC 1.2.1.18, 1.2.1.27). Catalysed by malonate-semialdehyde dehydrogenase (acetylating) / methylmalonate-semialdehyde dehydrogenase: SCE1572_24545, SCE1572_37920.
- 3-Oxopropanoate => Acetyl-CoA. 3-Oxopropanoate + CoA + NADP+ <=> Acetyl-CoA + CO2 + NADPH + H+ (R00706, EC 1.2.1.18). Catalysed by malonate-semialdehyde dehydrogenase (acetylating) / methylmalonate-semialdehyde dehydrogenase: SCE1572_24545, SCE1572_37920.
- D-Ribose 5-phosphate <=> 5-Phospho-alpha-D-ribose 1-diphosphate. ATP + D-Ribose 5-phosphate <=> AMP + 5-Phospho-alpha-D-ribose 1-diphosphate (R01049, EC 2.7.6.1). Catalysed by ribose-phosphate pyrophosphokinase: SCE1572_36810, SCE1572_38845, SCE1572_40755.
- 2-Oxoglutarate <=> L-Glutamate. L-Glutamate + NADP+ + H2O <=> 2-Oxoglutarate + Ammonia + NADPH + H+ (R00248, EC 1.4.1.3). Catalysed by glutamate dehydrogenase (NAD(P)+): SCE1572_26015, SCE1572_37310.
- (Z)-But-2-ene-1,2,3-tricarboxylate <=> (2S,3R)-3-Hydroxybutane-1,2,3-tricarboxylate. (2S,3R)-3-Hydroxybutane-1,2,3-tricarboxylate <=> (Z)-But-2-ene-1,2,3-tricarboxylate + H2O (R04425, EC 4.2.1.99). Catalysed by aconitate hydratase A / 2-methylisocitrate dehydratase: SCE1572_47380.
- Pyruvate => Acetyl-CoA. Pyruvate + CoA + NAD+ <=> Acetyl-CoA + CO2 + NADH + H+ (R00209, EC 1.2.1.104). Catalysed by pyruvate dehydrogenase E1 component subunit alpha: SCE1572_10010, SCE1572_22850, SCE1572_36815, SCE1572_45980; pyruvate dehydrogenase E1 component subunit beta: SCE1572_10005, SCE1572_22855, SCE1572_36835; dihydrolipoyl dehydrogenase: SCE1572_45975; pyruvate dehydrogenase E2 component (dihydrolipoyllysine-residue acetyltransferase): SCE1572_10000, SCE1572_22860, SCE1572_36840.
- Crotonoyl-CoA => Butanoyl-CoA. Butanoyl-CoA + NAD+ <=> Crotonoyl-CoA + NADH + H+ (R01171, EC 1.3.1.44). Catalysed by enoyl-[acyl-carrier protein] reductase / trans-2-enoyl-CoA reductase (NAD+): SCE1572_36095.
- (S)-3-Hydroxybutanoyl-CoA <=> Acetoacetyl-CoA. (S)-3-Hydroxybutanoyl-CoA + NADP+ <=> Acetoacetyl-CoA + NADPH + H+ (R01976, EC 1.1.1.157). Catalysed by 3-hydroxybutyryl-CoA dehydrogenase: SCE1572_02160, SCE1572_45390.
- 2-Oxoglutarate => Succinyl-CoA. 2-Oxoglutarate + CoA + NAD+ <=> Succinyl-CoA + CO2 + NADH + H+ (R08549, EC 1.2.1.105). Catalysed by 2-oxoglutarate dehydrogenase E1 component: SCE1572_33890; dihydrolipoyl dehydrogenase: SCE1572_45975; 2-oxoglutarate dehydrogenase E2 component (dihydrolipoamide succinyltransferase): SCE1572_39080.
- alpha-D-Glucose 6-phosphate <=> beta-D-Fructose 6-phosphate (R02740, EC 5.3.1.9). Catalysed by glucose-6-phosphate isomerase: pgi.
- L-Serine => Ammonia + Pyruvate. L-Serine <=> Pyruvate + Ammonia (R00220, EC 4.3.1.17, 4.3.1.19). Catalysed by L-serine dehydratase: SCE1572_11375; threonine dehydratase: SCE1572_23075.
- Formate => CO2. Formate + NAD+ <=> H+ + CO2 + NADH (R00519, EC 1.17.1.9). Catalysed by formate dehydrogenase iron-sulfur subunit: SCE1572_49280.
- D-Gluconic acid => 6-Phospho-D-gluconate. ATP + D-Gluconic acid <=> ADP + 6-Phospho-D-gluconate (R01737, EC 2.7.1.12). Catalysed by gluconokinase: SCE1572_08665.
- Formaldehyde => Formate. S-(Hydroxymethyl)glutathione + NAD+ <=> S-Formylglutathione + NADH + H+ (R06983, EC 1.1.1.284). Catalysed by S-(hydroxymethyl)glutathione dehydrogenase / alcohol dehydrogenase: SCE1572_03395, SCE1572_17030, SCE1572_42825.
- Links beta-D-Glucose and D-Glucono-1,5-lactone. beta-D-Glucose + NAD+ <=> D-Glucono-1,5-lactone + NADH + H+ (R01520, EC 1.1.1.47). Catalysed by glucose 1-dehydrogenase: SCE1572_43230.
- D-Glucono-1,5-lactone => D-Gluconic acid. D-Glucono-1,5-lactone + H2O <=> D-Gluconic acid (R01519, EC 3.1.1.17). Catalysed by gluconolactonase: SCE1572_20430, SCE1572_35875, SCE1572_47095.
- Links beta-D-Glucose and D-Glucono-1,5-lactone. beta-D-Glucose + NADP+ <=> D-Glucono-1,5-lactone + NADPH + H+ (R01521, EC 1.1.1.47). Catalysed by glucose 1-dehydrogenase: SCE1572_43230.

Modules complete in this genome:
- Serine biosynthesis, glycerate-3P => serine (M00020)
- Cysteine biosynthesis, serine => cysteine (M00021)
- Citrate cycle, first carbon oxidation, oxaloacetate => 2-oxoglutarate (M00010)
- Citrate cycle, second carbon oxidation, 2-oxoglutarate => oxaloacetate (M00011)
- Glyoxylate cycle (M00012)
- Glycolysis, core module involving three-carbon compounds (M00002)
- Pentose phosphate pathway (Pentose phosphate cycle) (M00004)
- PRPP biosynthesis, ribose-5P => PRPP (M00005)
- Pentose phosphate pathway, oxidative phase, glucose-6P => ribulose-5P (M00006)
- Glycolysis (Embden-Meyerhof pathway), glucose => pyruvate (M00001)
- Pentose phosphate pathway, non-oxidative phase, fructose-6P => ribose-5P (M00007)
- Citrate cycle (TCA cycle, Krebs cycle) (M00009)
- Glycine cleavage system (M00621)
- CAM (Crassulacean acid metabolism), dark (M00168)
- Pyruvate oxidation, pyruvate => acetyl-CoA (M00307)
